Inorganic Ion Transport and Metabolism in an organism or community that the file does not name
Subsystem of ModelinRefCondition_acglu (SystemsBioinformatics/cbmpy), a genome-scale metabolic model of an organism or community that the file does not name. It holds 11 reactions.
The model file names no subsystems; reactions are grouped by the subsystem or pathway that their identifiers have in BiGG, VMH, KEGG or MetaCyc, so a group may be only a fragment of its pathway.

reaction | equation | compartment | EC | gene rule | PMID
iron (II) transport via ABC system (periplasm) | ATP [cytosol] + H2O [cytosol] + Fe2+ [periplasm] => ADP [cytosol] + H+ [cytosol] + Phosphate [cytosol] + Fe2+ [cytosol] | several | - | - | -
Cobalt (Co+2) ABC transporter (periplasm) | ATP [cytosol] + H2O [cytosol] + Co2+ [cytosol] => ADP [cytosol] + H+ [cytosol] + Phosphate [cytosol] + Co2+ [periplasm] | several | - | - | -
sulfate transport via ABC system (periplasm) | ATP [cytosol] + H2O [cytosol] + Sulfate [periplasm] => ADP [cytosol] + H+ [cytosol] + Phosphate [cytosol] + Sulfate [cytosol] | several | 3.6.3.25 | - | -
sodium transport out via proton antiport (cytoplasm to periplasm) | H+ [periplasm] + Sodium [cytosol] <=> H+ [cytosol] + Sodium [periplasm] | several | - | - | -
phosphate transport via ABC system (uptake, periplasm) | ATP [cytosol] + H2O [cytosol] + Phosphate [periplasm] => ADP [cytosol] + H+ [cytosol] + 2 Phosphate [cytosol] | several | 3.6.3.27 | - | -
ammonia ireversible transport (periplasm) | H+ [periplasm] + Ammonium [periplasm] => H+ [cytosol] + Ammonium [cytosol] | several | - | - | -
calcium (Ca+2) transport out via proton antiport (periplasm) | H+ [periplasm] + Calcium [cytosol] => H+ [cytosol] + Calcium [periplasm] | several | - | - | -
magnesium (+2) transport in via P-type Atpase | ATP [cytosol] + H2O [cytosol] + magnesium [periplasm] => ADP [cytosol] + H+ [cytosol] + Phosphate [cytosol] + magnesium [cytosol] | several | - | - | -
molybdate transport via ABC system (periplasm) | ATP [cytosol] + H2O [cytosol] + Molybdate [periplasm] => ADP [cytosol] + H+ [cytosol] + Phosphate [cytosol] + Molybdate [cytosol] | several | 3.6.3.29 | - | -
Zinc (Zn+2) ABC transporter (periplasm) | ATP [cytosol] + H2O [cytosol] + Zinc [cytosol] => ADP [cytosol] + H+ [cytosol] + Phosphate [cytosol] + Zinc [periplasm] | several | 3.6.3.5 | - | -
zinc (Zn+2) transport via ABC system (periplasm) | ATP [cytosol] + H2O [cytosol] + Zinc [periplasm] => ADP [cytosol] + H+ [cytosol] + Phosphate [cytosol] + Zinc [cytosol] | several | 3.6.3.5 | - | -